One subsystem of Lactobacillus sp. HMSC25A02 (Tjmoutinho/Lactobacillus), a genome-scale metabolic model of Lactobacillus sp. HMSC25A02: 3 reactions and 3 genes.
The model file names no subsystems; reactions are grouped by the subsystem or pathway that their identifiers have in BiGG, VMH, KEGG or MetaCyc, so a group may be only a fragment of its pathway.

1. (R)-Acetoin racemase, EC 5.1.2.4
   ACTN <-> (S)-Acetoin  (cytosol)
   Genes: 1581063_._3_._peg_._1385

2. rxn02527, EC 1.1.1.-
   NADH + H+ + Butanal <-> NAD + n-Butanol  (cytosol)
   Genes: 1581063_._3_._peg_._1877

3. Acetoacetate:CoA ligase (AMP-forming), EC 6.2.1.16
   ATP + CoA + Acetoacetate -> PPi + AMP + H+ + Acetoacetyl-CoA  (cytosol)
   Genes: 1581063_._3_._peg_._2583

Subsystem: Butanoate metabolism